One subsystem of zhow (y1zh2/the-GEM-of-Kosakonia), a genome-scale metabolic model of an organism or community that the file does not name: 3 reactions and 1 gene.
The model file names no subsystems; reactions are grouped by the subsystem or pathway that their identifiers have in BiGG, VMH, KEGG or MetaCyc, so a group may be only a fragment of its pathway.

reaction | equation | compartment | EC | gene rule | PMID
D Galactosamine transport via PEPPyr  periplasm | D Galactosamine C6H13NO5 [periplasm] + Phosphoenolpyruvate [cytosol] => D Galactosamine 6 phosphate C6H14NO8P [cytosol] + Pyruvate [cytosol] | several | - | - | -
N Acetyl D Galactosamine 6 phosphate isomerase | D Galactosamine 6 phosphate C6H14NO8P + H2O => Ammonium + D-Tagatose 6-phosphate | cytosol | 5.3.1.- | - | -
Raffinose hydrolase | H2O + Raffinose => D-Fructose + Melibiose | periplasm | 3.2.1.26 | orf01987 | -

Subsystem: Alternate Carbon source